Pentose phosphate pathway in Salmonella enterica subsp enterica serovar Enteritidis str 596866 70
Subsystem of AGORA2 Salmonella enterica subsp enterica serovar Enteritidis str 596866 70, a genome-scale metabolic model of Salmonella enterica subsp enterica serovar Enteritidis str 596866 70, version 2.01. It holds 28 reactions and 30 genes.

1. 5-dehydro-D-gluconate reductase, EC 1.1.1.69
   5-Dehydro-D-gluconate + proton + Nicotinamide adenine dinucleotide phosphate - reduced ⇌ D-gluconate + Nicotinamide adenine dinucleotide phosphate  (cytosol)
   Genes: SEEE6670_RS28535 or SEEE6670_RS36475
   MetaNetX MNXR7181

2. gluconokinase, EC 2.7.1.12
   ATP + D-gluconate → 6-Phospho-D-gluconate + ADP + proton  (cytosol)
   Genes: SEEE6670_RS27995 or SEEE6670_RS28525
   Rhea 19436; KEGG R01737; MetaNetX MNXR100390

3. 6-phosphogluconate dehydratase, EC 4.2.1.12
   6-Phospho-D-gluconate → 2-Dehydro-3-deoxy-D-gluconate 6-phosphate + Water  (cytosol)
   Genes: 910415.3.3784_2.peg
   MetaNetX MNXR1874

4. 2-dehydro-3-deoxy-phosphogluconate aldolase, EC 4.1.2.14
   2-Dehydro-3-deoxy-D-gluconate 6-phosphate → Glyceraldehyde 3-phosphate + Pyruvate  (cytosol)

5. Transaldolase, EC 2.2.1.2
   Glyceraldehyde 3-phosphate + Sedoheptulose 7-phosphate ⇌ D-Erythrose 4-phosphate + D-Fructose 6-phosphate  (cytosol)
   Genes: 910415.3.3458_41.peg or 910415.3.576_41.peg
   KEGG R01827; MetaNetX MNXR104715

6. Sedoheptulose 1,7-bisphosphate D-glyceraldehyde-3-phosphate-lyase, EC 4.1.2.13
   Sedoheptulose 1,7-bisphosphate ⇌ Dihydroxyacetone phosphate + D-Erythrose 4-phosphate  (cytosol)
   Genes: SEEE6670_RS30430 or SEEE6670_RS38960
   MetaNetX MNXR2186

7. Transketolase, EC 2.2.1.1
   D-Erythrose 4-phosphate + D-xylulose 5-phosphate(2-) ⇌ D-Fructose 6-phosphate + Glyceraldehyde 3-phosphate  (cytosol)
   Genes: 910415.3.1388_42.peg or 910415.3.300_44.peg or 910415.3.301_43.peg or 910415.3.575_42.peg
   KEGG R01830; MetaNetX MNXR104869

8. Transketolase, EC 2.2.1.1
   alpha-D-Ribose 5-phosphate + D-xylulose 5-phosphate(2-) ⇌ Glyceraldehyde 3-phosphate + Sedoheptulose 7-phosphate  (cytosol)
   Genes: 910415.3.1388_42.peg or 910415.3.300_44.peg or 910415.3.301_43.peg or 910415.3.575_42.peg
   MetaNetX MNXR104868

9. ATPSedoheptulose 7-phosphate 1-phosphotransferase, EC 2.7.1.11
   ATP + Sedoheptulose 7-phosphate → ADP + proton + Sedoheptulose 1,7-bisphosphate  (cytosol)
   Genes: SEEE6670_RS32390
   MetaNetX MNXR4174

10. Phosphogluconate Dehydrogenase, EC 1.1.1.351, 1.1.1.44
   6-Phospho-D-gluconate + Nicotinamide adenine dinucleotide phosphate → Carbon dioxide + Nicotinamide adenine dinucleotide phosphate - reduced + D-ribulose 5-phosphate(2-)  (cytosol)
   Genes: 910415.3.3127_18.peg
   Rhea 10119; KEGG R01528; MetaNetX MNXR100389

11. Ribulose 5-Phosphate 3-Epimerase, EC 5.1.3.1
   D-ribulose 5-phosphate(2-) ⇌ D-xylulose 5-phosphate(2-)  (cytosol)
   Genes: SEEE6670_RS32475 or SEEE6670_RS28280
   KEGG R01529; MetaNetX MNXR104083

12. Ribose-5-Phosphate Isomerase, EC 5.3.1.6
   alpha-D-Ribose 5-phosphate ⇌ D-ribulose 5-phosphate(2-)  (cytosol)
   Genes: SEEE6670_RS30405
   MetaNetX MNXR104084

13. Deoxyribokinase, EC 2.7.1.15
   ATP + 2-deoxy-D-ribose → 2-deoxy-D-ribose 5-phosphate(2-) + ADP + proton  (cytosol)
   Genes: SEEE6670_RS42825 or SEEE6670_RS37290
   Rhea 30874; KEGG R02750; MetaNetX MNXR97781

14. Deoxyribose-Phosphate Aldolase, EC 4.1.2.4
   2-deoxy-D-ribose 5-phosphate(2-) → Acetaldehyde + Glyceraldehyde 3-phosphate  (cytosol)
   Rhea 12824; KEGG R01066; MetaNetX MNXR97787

15. 2-Deoxy-D-Ribose 1-Phosphate 1, 5-Phosphomutase Ec:5.4.2.7
   2-Deoxy-D-ribose 1-phosphate ⇌ 2-deoxy-D-ribose 5-phosphate(2-)  (cytosol)
   Genes: SEEE6670_RS39970
   MetaNetX MNXR4396

16. glucose 6-phosphate dehydrogenase
   D-Glucose 6-phosphate + Nicotinamide adenine dinucleotide phosphate → 6-phospho-D-glucono-1,5-lactone + proton + Nicotinamide adenine dinucleotide phosphate - reduced  (cytosol)
   Genes: SEEE6670_RS41635

17. 6-Phosphogluconolactonase, EC 3.1.1.31
   6-phospho-D-glucono-1,5-lactone + Water → 6-Phospho-D-gluconate + proton  (cytosol)
   Genes: 910415.3.4220_32.peg
   Rhea 12559; KEGG R02035; MetaNetX MNXR102539

18. Glucose dehydrogenase (ubiquinone-8 as acceptor), periplasmatic
   D-glucose [periplasm] + Water [periplasm] + Ubiquinone-8 [cytosol] → D-gluconate [periplasm] + proton [periplasm] + Ubiquinol-8 [cytosol]

19. beta-D-Glucose:quinone 1-oxoreductase (menaquinone)
   beta D-glucose + Menaquinone 8 ⇌ Gluconolactone + Menaquinol 8  (cytosol)
   Genes: 910415.3.2992_17.peg or 910415.3.4133_17.peg

20. beta-D-Glucose:quinone 1-oxoreductase (ubiquinone), irreversible
   beta D-glucose + Ubiquinone-8 → Gluconolactone + Ubiquinol-8  (cytosol)
   Genes: 910415.3.2992_17.peg or 910415.3.4133_17.peg

21. L-idonate 5-dehydrogenase, EC 1.1.1.264
   5-Dehydro-D-gluconate + proton + Nicotinamide adenine dinucleotide - reduced ⇌ L-Idonate + Nicotinamide adenine dinucleotide  (cytosol)
   Genes: SEEE6670_RS36485 or SEEE6670_RS28530
   MetaNetX MNXR21918

22. L-indonate 5-dehydrogenase (NADP), EC 1.1.1.264
   5-Dehydro-D-gluconate + proton + Nicotinamide adenine dinucleotide phosphate - reduced → L-Idonate + Nicotinamide adenine dinucleotide phosphate  (cytosol)
   Genes: SEEE6670_RS36485 or SEEE6670_RS28530
   MetaNetX MNXR6719

23. Phosphopentomutase, EC 5.4.2.-, 5.4.2.2, 5.4.2.7
   alpha-D-Ribose 1-phosphate ⇌ alpha-D-Ribose 5-phosphate  (cytosol)
   Genes: SEEE6670_RS39970
   MetaNetX MNXR103115

24. Phosphoribosylpyrophosphate Synthetase, EC 2.7.6.1
   ATP + alpha-D-Ribose 5-phosphate ⇌ AMP + proton + 5-Phospho-alpha-D-ribose 1-diphosphate  (cytosol)
   Genes: SEEE6670_RS42265
   MetaNetX MNXR103215

25. Ribokinase, EC 2.7.1.15
   ATP + D-ribose → ADP + proton + alpha-D-Ribose 5-phosphate  (cytosol)
   Genes: SEEE6670_RS42825 or SEEE6670_RS37290
   MetaNetX MNXR103431

26. D-Ribulokinase, EC 2.7.1.47
   ATP + D-ribulose → ADP + proton + D-ribulose 5-phosphate(2-)  (cytosol)
   Genes: SEEE6670_RS26965

27. L-ribulokinase (L-ribulose), EC 2.7.1.16
   ATP + L-Ribulose → ADP + proton + L-Ribulose 5-phosphate  (cytosol)
   Genes: SEEE6670_RS26965
   MetaNetX MNXR5448

28. Xylulokinase, EC 2.7.1.17
   ATP + D-xylulose → ADP + proton + D-xylulose 5-phosphate(2-)  (cytosol)
   Genes: SEEE6670_RS27395
   KEGG R01639; MetaNetX MNXR105255

Genes: SEEE6670_RS28535, SEEE6670_RS36475, SEEE6670_RS42825, SEEE6670_RS37290, 910415.3.3784_2.peg, SEEE6670_RS30430, SEEE6670_RS38960, SEEE6670_RS41635, 910415.3.3127_18.peg, SEEE6670_RS27995, SEEE6670_RS28525, 910415.3.2992_17.peg, 910415.3.4133_17.peg, SEEE6670_RS36485, SEEE6670_RS28530, SEEE6670_RS32390, 910415.3.4220_32.peg, SEEE6670_RS39970, SEEE6670_RS42265, SEEE6670_RS26965, SEEE6670_RS32475, SEEE6670_RS28280, SEEE6670_RS30405, 910415.3.3458_41.peg, 910415.3.576_41.peg, 910415.3.1388_42.peg, 910415.3.300_44.peg, 910415.3.301_43.peg, 910415.3.575_42.peg, SEEE6670_RS27395